Carbohydrates and related molecules in Lactobacillus antri DSM 16041
Subsystem of EMBL GEMs Lactobacillus antri DSM 16041, a genome-scale metabolic model of Lactobacillus antri DSM 16041. It holds 7 reactions and 5 genes.
The model file names no subsystems; reactions are grouped by the subsystem or pathway that their identifiers have in BiGG, VMH, KEGG or MetaCyc, so a group may be only a fragment of its pathway.

reaction | equation | compartment | EC | gene rule | PMID
Arabinose reductase | L-Arabinose + H+ + NADPH <=> NADP+ + L Arabinitol | cytosol | 1.1.1.2, 1.1.1.21 | WP_007123116.1 | -
Glyoxalate carboligase | 2 Glyoxylate + H+ => CO2 + 2 Hydroxy 3 oxopropanoate | cytosol | 4.1.1.47 | - | -
2 hydroxy 3 oxopropionate reductase  NAD | (R)-Glycerate + NAD+ <=> H+ + NADH + 2 Hydroxy 3 oxopropanoate | cytosol | 1.1.1, 1.1.1.60 | WP_007123541.1 | -
Gluconokinase | ATP + D Gluconate => 6-Phospho-D-gluconate + ADP + H+ | cytosol | 2.7.1.12 | WP_007123208.1 | -
Inositol catabolic reactions  lumped | ATP + 2-Inosose => ADP + Dihydroxyacetone phosphate + 2 H+ + Malonate semialdehyde | cytosol | - | - | -
Maltodextrin glucosidase  dextrin | 2 H2O + Dextrin => 2 D-Glucose | cytosol | - | WP_007123202.1 | -
B phosphoglucomutase | Beta D glucose 6 phosphate <=> Beta D Glucose 1 phosphate | cytosol | 5.4.2.6 | WP_007123667.1 | -